# Phenylethylamine Metabolism (SMP0469824)

Organism: Escherichia coli O157:H7 str. TW14359
Category: Metabolite Pathway / Metabolic
Propagated by homology from SMP0002041

## Description
The process of phenylethylamine metabolism starts with 2-phenylethylamine interacting with an oxygen molecule and a water molecule in the periplasmic space through a phenylethylamine oxidase. This reaction results in the release of a hydrogen peroxide, ammonium and phenylacetaldehyde. Phenylacetaldehyde is introduced into the cytosol and degraded into phenylacetate by reaction with a phenylacetaldehyde dehydrogenase. This reaction involves phenylacetaldehyde interacting with NAD, and a water molecule and then resulting in the release of NADH, and 2 hydrogen ion. Phenylacetate is then degraded. The first step involves phenylacetate interacting with an coenzyme A and an ATP driven phenylacetate-CoA ligase resulting in the release of a AMP, a diphosphate and a phenylacetyl-CoA. This resulting compound the interacts with a hydrogen ion, NADPH, and oxygen molecule through a ring 1,2-phenylacetyl-CoA epoxidase protein complex resulting in the release of a water molecule, an NADP and a 2-(1,2-epoxy-1,2-dihydrophenyl)acetyl-CoA. This compound is then metabolized by a ring 1,2 epoxyphenylacetyl-CoA isomerase resulting in a 2-oxepin-2(3H)-ylideneacetyl-CoA. This compound is then hydrolated through a oxepin-CoA hydrolase resulting in a 3-oxo-5,6-didehydrosuberyl-CoA semialdehyde. This commpound then interacts with a water molecule and NADP driven 3-oxo-5,6-dehydrosuberyl-CoA semialadehyde dehydrogenase resulting in 2 hydrogen ions, a NADPH and a 3-oxo-5,6-didehydrosuberyl-CoA. The resulting compound interacts with a coenzyme A and a 3-oxo-5,6 dehydrosuberyl-CoA thiolase resulting in an acetyl-CoA and a 2,3-didehydroadipyl-CoA. This resulting compound is the hydrated by a 2,3-dehydroadipyl-CoA hydratas resulting in a 3-hydroxyadipyl-CoA whuch is dehydrogenated through an NAD driven 3-hydroxyadipyl-CoA dehydrogenase resulting in a NADH, a hydrogen ion and a 3-oxoadipyl-CoA. The latter compound then interacts with conezyme A through a beta-ketoadipyl-CoA thiolase resulting in an acetyl-CoA and a succinyl-CoA. The succinyl-CoA is then integrated into the TCA cycle.

## References
PMID 9748275, PMID 9097039, PMID 9278503